# Metabolic pathways - Lepisosteus oculatus (spotted gar) (part 8 of 14)
KEGG pathway loc01100
Organism: Lepisosteus oculatus (spotted gar) (Eukaryotes > Animals > Fishes > other Actinopterygii)
Genes are placed on KEGG's reference pathway by orthology. The organism may not use every step.

## Further reactions
* 3-Sulfino-L-alanine <=> L-Cysteine. L-Cysteine + Oxygen <=> 3-Sulfino-L-alanine (R00893, EC 1.13.11.20). Catalysed by cysteine dioxygenase: cdo1 (102698527).
* L-Cysteine + [Enzyme]-cysteine <=> [Enzyme]-S-sulfanylcysteine. [Enzyme]-cysteine + L-Cysteine <=> [Enzyme]-S-sulfanylcysteine + L-Alanine (R07460, EC 2.8.1.7). Catalysed by cysteine desulfurase: nfs1 (102689634).
* 3-Sulfino-L-alanine <=> Hypotaurine. 3-Sulfino-L-alanine <=> Hypotaurine + CO2 (R02466, EC 4.1.1.15, 4.1.1.29). Catalysed by glutamate decarboxylase: gad3, gad1a, gad2; sulfinoalanine decarboxylase / aspartate 1-decarboxylase: gadl1, csad.
* Taurine <=> L-Cysteate. L-Cysteate <=> Taurine + CO2 (R01682, EC 4.1.1.15, 4.1.1.29). Catalysed by glutamate decarboxylase: gad3, gad1a, gad2; sulfinoalanine decarboxylase / aspartate 1-decarboxylase: gadl1, csad.
* Hypotaurine <=> Taurine. Hypotaurine + NADPH + H+ + Oxygen <=> Taurine + NADP+ + H2O (R12959, EC 1.8.1.-). Catalysed by dimethylaniline monooxygenase (N-oxide forming) / hypotaurine monooxygenase: 102698151, fmo5 (102698354).
* Mercaptopyruvate <=> L-Cysteine. L-Cysteine + 2-Oxoglutarate <=> Mercaptopyruvate + Glutamate (R00896, EC 2.6.1.1). Catalysed by aspartate aminotransferase, cytoplasmic: got1l1, got1; aspartate aminotransferase, mitochondrial: got2a.
* Phosphoenolpyruvate <=> Pyruvate. Nucleoside triphosphate + Pyruvate <=> NDP + Phosphoenolpyruvate (R02320, EC 2.7.1.40). Catalysed by pyruvate kinase: pklr, pkma.
* Oxaloacetate <=> L-Aspartate. L-Aspartate + H2O + Oxygen <=> Oxaloacetate + Ammonia + Hydrogen peroxide (R00357, EC 1.4.3.2). Catalysed by L-amino-acid oxidase: il4i1, 102696231, 102698727.
* 2-Oxoglutarate <=> Succinyl-CoA. 2-Oxoglutarate + CoA + NAD+ <=> Succinyl-CoA + CO2 + NADH + H+ (R08549, EC 1.2.1.105). Catalysed by 2-oxoglutarate dehydrogenase E1 component: ogdhb; dihydrolipoyl dehydrogenase: dldh; 2-oxoglutarate dehydrogenase E2 component (dihydrolipoamide succinyltransferase): dlst.
* D-Glutamate <=> D-Glutamine. D-Glutamine + H2O <=> D-Glutamate + Ammonia (R01579, EC 3.5.1.2). Catalysed by glutaminase: glsb, gls2, glsl.
* D-Glutamate <=> 5-Oxo-D-proline. D-Glutamate <=> 5-Oxo-D-proline + H2O (R01583, EC 4.2.1.48). Catalysed by D-glutamate cyclase: clg7h14orf159 (102682775), 102692206.
* trans,trans-Farnesyl diphosphate <=> Squalene. 2 trans,trans-Farnesyl diphosphate + NADPH + H+ <=> Squalene + 2 Diphosphate + NADP+ (R06223, EC 2.5.1.21). Catalysed by farnesyl-diphosphate farnesyltransferase: fdft1.
* Lanosterol <=> 4,4-Dimethyl-5alpha-cholesta-8,14,24-trien-3beta-ol. Lanosterol + 6 Reduced ferredoxin + 6 H+ + 3 Oxygen <=> 4,4-Dimethyl-5alpha-cholesta-8,14,24-trien-3beta-ol + Formate + 6 Oxidized ferredoxin + 4 H2O (R12323, EC 1.14.15.36). Catalysed by sterol 14alpha-demethylase: cyp51a1.
* Zymosterol <=> 5alpha-Cholesta-7,24-dien-3beta-ol (R04804, EC 5.3.3.5). Catalysed by cholestenol Delta-isomerase: ebp.
* Desmosterol <=> Cholesterol. Cholesterol + NADP+ <=> Desmosterol + H+ + NADPH (R01457, EC 1.3.1.72). Catalysed by Delta24-sterol reductase: dhcr24.
* 7-Dehydrodesmosterol <=> 7-Dehydrocholesterol. 7-Dehydrodesmosterol + NADPH + H+ <=> 7-Dehydrocholesterol + NADP+ (R07507, EC 1.3.1.72). Catalysed by Delta24-sterol reductase: dhcr24.
* Lathosterol <=> 5alpha-Cholesta-7,24-dien-3beta-ol. Lathosterol + NADP+ <=> 5alpha-Cholesta-7,24-dien-3beta-ol + NADPH + H+ (R05703, EC 1.3.1.72). Catalysed by Delta24-sterol reductase: dhcr24.
* 2-Methylpropanoyl-CoA <=> 2-Methylprop-2-enoyl-CoA. 2-Methylpropanoyl-CoA + Acceptor <=> 2-Methylprop-2-enoyl-CoA + Reduced acceptor (R02661, EC 1.3.8.1, 1.3.8.5, 1.3.8.7, 1.3.99.-). Catalysed by butyryl-CoA dehydrogenase: acads; acyl-CoA dehydrogenase: acadm; short-chain 2-methylacyl-CoA dehydrogenase: acadsb; isobutyryl-CoA dehydrogenase: acad8 (102685696).
* 2-Methylprop-2-enoyl-CoA <=> (S)-3-Hydroxyisobutyryl-CoA. 2-Methylprop-2-enoyl-CoA + H2O <=> (S)-3-Hydroxyisobutyryl-CoA (R04224, EC 4.2.1.17). Catalysed by enoyl-CoA hydratase: echs1; enoyl-CoA hydratase / 3-hydroxyacyl-CoA dehydrogenase / 3,2-trans-enoyl-CoA isomerase: ehhadh; enoyl-CoA hydratase / long-chain 3-hydroxyacyl-CoA dehydrogenase: hadha.
* (S)-3-Hydroxyisobutyryl-CoA <=> (S)-3-Hydroxyisobutyrate. (S)-3-Hydroxyisobutyryl-CoA + H2O <=> CoA + (S)-3-Hydroxyisobutyrate (R05064, EC 3.1.2.4). Catalysed by 3-hydroxyisobutyryl-CoA hydrolase: hibch.
* (S)-3-Hydroxyisobutyrate <=> (S)-Methylmalonate semialdehyde. (S)-3-Hydroxyisobutyrate + NAD+ <=> (S)-Methylmalonate semialdehyde + NADH + H+ (R05066, EC 1.1.1.31). Catalysed by 3-hydroxyisobutyrate dehydrogenase: hibadhb (102682991).
* (S)-Methylmalonate semialdehyde <=> Propanoyl-CoA. (S)-Methylmalonate semialdehyde + CoA + NAD+ <=> Propanoyl-CoA + CO2 + NADH + H+ (R00935, EC 1.2.1.27). Catalysed by malonate-semialdehyde dehydrogenase (acetylating) / methylmalonate-semialdehyde dehydrogenase: aldh6a1.
* (S)-Methylmalonate semialdehyde <=> Methylmalonate. (S)-Methylmalonate semialdehyde + NAD+ + H2O <=> Methylmalonate + NADH + H+ (R03869, EC 1.2.1.3). Catalysed by aldehyde dehydrogenase (NAD+): aldh2, 102686241, 102686446; aldehyde dehydrogenase family 9 member A1: aldh9a1a.1; aldehyde dehydrogenase family 7 member A1: aldh7a1.
* (S)-Methylmalonate semialdehyde <=> Methylmalonate. Methylmalonate + Hydrogen peroxide <=> (S)-Methylmalonate semialdehyde + Oxygen + H2O (R03871, EC 1.2.3.1). Catalysed by aldehyde oxidase: aox6, aox5.
* (S)-Methylmalonate semialdehyde <=> L-3-Aminoisobutanoate. L-3-Aminoisobutanoate + 2-Oxoglutarate <=> (S)-Methylmalonate semialdehyde + L-Glutamate (R04188, EC 2.6.1.22). Catalysed by 4-aminobutyrate aminotransferase / (S)-3-amino-2-methylpropionate transaminase: abat.
* 2-Methylpropanoyl-CoA <=> [Dihydrolipoyllysine-residue (2-methylpropanoyl)transferase] S-(2-methylpropanoyl)dihydrolipoyllysine. 2-Methylpropanoyl-CoA + Enzyme N6-(dihydrolipoyl)lysine <=> CoA + [Dihydrolipoyllysine-residue (2-methylpropanoyl)transferase] S-(2-methylpropanoyl)dihydrolipoyllysine (R02662, EC 2.3.1.168). Catalysed by 2-oxoisovalerate dehydrogenase E2 component (dihydrolipoyl transacylase): dbt.
* (9Z,12Z,15Z)-Octadecatrienoic acid <=> Phosphatidylcholine. Phosphatidylcholine + H2O <=> 1-Acyl-sn-glycero-3-phosphocholine + (9Z,12Z,15Z)-Octadecatrienoic acid (R07859, EC 3.1.1.4). Catalysed by secretory phospholipase A2: pla2g12a (102696112), pla2g3 (102697650), pla2g12b (102698820), pla2g10 (102699042), proca1 (107079952); cytosolic phospholipase A2: 102683218, pla2g4a (102692018), 102694681, 107078012; calcium-independent phospholipase A2: pla2g6 (102693567); HRAS-like suppressor 3: 102688887, plaat1l (107078006), 107079356.
* Phosphatidylcholine <=> Phosphatidate. Phosphatidylcholine + H2O <=> Phosphatidate + Choline (R01310, EC 3.1.4.4). Catalysed by phospholipase D1/2: 102688611, pld2 (102688761), pld1a (102690090); phospholipase D3/4: pld3 (102685304), pld4 (102690476).
* Phosphatidylcholine <=> Phosphatidylserine. Phosphatidylcholine + L-Serine <=> Phosphatidylserine + Choline (R07377). Catalysed by phosphatidylserine synthase 1: ptdss1a (102689273).
* (9Z,12Z,15Z)-Octadecatrienoic acid <=> Phosphatidylcholine. Phosphatidylcholine + H2O <=> 2-Acyl-sn-glycero-3-phosphocholine + (9Z,12Z,15Z)-Octadecatrienoic acid (R07860, EC 3.1.1.32). Catalysed by HRAS-like suppressor 3: 102688887, plaat1l, 107079356.
* Phenylpyruvate <=> 2-Hydroxyphenylacetate. Phenylpyruvate + Oxygen <=> 2-Hydroxyphenylacetate + CO2 (R01372, EC 1.13.11.27). Catalysed by 4-hydroxyphenylpyruvate dioxygenase: hpd, hpda.
* Phenylpyruvate <=> 2-Hydroxy-3-phenylpropenoate (R01378, EC 5.3.2.1). Catalysed by phenylpyruvate tautomerase: mif (102696411).
* L-Phenylalanine <=> Phenylpyruvate. L-Phenylalanine + H2O + Oxygen <=> Phenylpyruvate + Ammonia + Hydrogen peroxide (R00689, EC 1.4.3.2). Catalysed by L-amino-acid oxidase: il4i1, 102696231, 102698727.
* Phenylacetic acid <=> Phenylacetaldehyde. Phenylacetaldehyde + NAD+ + H2O <=> Phenylacetic acid + NADH + H+ (R02536, EC 1.2.1.5). Catalysed by aldehyde dehydrogenase (NAD(P)+): aldh3b4.
* Phenylacetic acid <=> Phenylacetaldehyde. Phenylacetaldehyde + NADP+ + H2O <=> Phenylacetic acid + NADPH + H+ (R02537, EC 1.2.1.5). Catalysed by aldehyde dehydrogenase (NAD(P)+): aldh3b4.
* 3-Fumarylpyruvate <=> Fumarate + Pyruvate. 3-Fumarylpyruvate + H2O <=> Fumarate + Pyruvate (R01085, EC 3.7.1.5). Catalysed by acylpyruvate hydrolase: fahd1 (102698437).
* Gentisate aldehyde <=> 2,5-Dihydroxybenzoate. 2,5-Dihydroxybenzoate + Hydrogen peroxide <=> Gentisate aldehyde + Oxygen + H2O (R02657, EC 1.2.3.1). Catalysed by aldehyde oxidase: aox6, aox5.
* L-Phenylalanine <=> Phenethylamine. L-Phenylalanine <=> Phenethylamine + CO2 (R00699, EC 4.1.1.28). Catalysed by aromatic-L-amino-acid/L-tryptophan decarboxylase: ddc.
* L-Phenylalanine <=> L-Tyrosine. Tetrahydrobiopterin + L-Phenylalanine + Oxygen <=> Dihydrobiopterin + L-Tyrosine + H2O (R01795, EC 1.14.16.1). Catalysed by phenylalanine-4-hydroxylase: pah (102689532).
* L-Tyrosine + 3,4-Dihydroxy-L-phenylalanine <=> Dopaquinone. 3,4-Dihydroxy-L-phenylalanine + L-Tyrosine + Oxygen <=> Dopaquinone + 3,4-Dihydroxy-L-phenylalanine + H2O (R02078, EC 1.14.18.1). Catalysed by tyrosinase: tyr.
* 3-(4-Hydroxyphenyl)pyruvate <=> 2-Hydroxy-3-(4-hydroxyphenyl)propenoate (R03342, EC 5.3.2.1). Catalysed by phenylpyruvate tautomerase: mif.
* 4-Hydroxyphenylacetaldehyde <=> 4-Hydroxyphenylacetate. 4-Hydroxyphenylacetaldehyde + NAD+ + H2O <=> 4-Hydroxyphenylacetate + NADH + H+ (R02695, EC 1.2.1.5). Catalysed by aldehyde dehydrogenase (NAD(P)+): aldh3b4.
* 4-Hydroxyphenylacetaldehyde <=> 4-Hydroxyphenylacetate. 4-Hydroxyphenylacetaldehyde + NADP+ + H2O <=> 4-Hydroxyphenylacetate + NADPH + H+ (R02697, EC 1.2.1.5). Catalysed by aldehyde dehydrogenase (NAD(P)+): aldh3b4.
* Mandelonitrile <=> Prunasin. Prunasin + H2O <=> Mandelonitrile + D-Glucose (R02558, EC 3.2.1.21). Catalysed by beta-glucosidase: gba3 (102697874).
* Prunasin <=> Amygdalin. Prunasin + D-Glucose <=> Amygdalin + H2O (R02985, EC 3.2.1.21). Catalysed by beta-glucosidase: gba3.
* Quercetin <=> Isoquercitrin. Isoquercitrin + H2O <=> Quercetin + beta-D-Glucose (R13065, EC 3.2.1.21). Catalysed by beta-glucosidase: gba3.
* 4-Coumaryl alcohol <=> p-Hydroxyphenyl lignin (R04007, EC 1.11.1.7). Catalysed by peroxiredoxin 6: prdx6 (102697753).
* Coniferyl alcohol <=> Guaiacyl lignin (R02596, EC 1.11.1.7). Catalysed by peroxiredoxin 6: prdx6.
* Sinapyl alcohol <=> Syringyl lignin (R03919, EC 1.11.1.7). Catalysed by peroxiredoxin 6: prdx6.
* cis-Aconitate <=> Itaconate. cis-Aconitate <=> Itaconate + CO2 (R02243, EC 4.1.1.6). Catalysed by aconitate decarboxylase: acod1 (102698241).
* Citrate <=> beta-Citryl-L-glutamate. ATP + Citrate + L-Glutamate <=> ADP + Orthophosphate + beta-Citryl-L-glutamate (R10677, EC 6.3.1.17). Catalysed by beta-citrylglutamate/N-acetylaspartylglutamate synthase: rimkla (102687393).
* 3-Phospho-D-glyceroyl phosphate <=> 2,3-Bisphospho-D-glycerate (R01662, EC 5.4.2.4). Catalysed by bisphosphoglycerate/phosphoglycerate mutase: bpgm.
* 2,3-Bisphospho-D-glycerate <=> 3-Phospho-D-glycerate. 2,3-Bisphospho-D-glycerate + Protein histidine <=> 3-Phospho-D-glycerate + Protein N(tau)-phospho-L-histidine (R01516, EC 5.4.2.11). Catalysed by bisphosphoglycerate/phosphoglycerate mutase: bpgm.
* 2,3-Bisphospho-D-glycerate <=> 2-Phospho-D-glycerate. 2,3-Bisphospho-D-glycerate + H2O <=> 2-Phospho-D-glycerate + Orthophosphate (R09532, EC 3.1.3.80). Catalysed by multiple inositol-polyphosphate phosphatase / 2,3-bisphosphoglycerate 3-phosphatase: minpp1b (102685596).
* D-Ribulose 5-phosphate <=> D-Ribulose. ATP + D-Ribulose <=> ADP + D-Ribulose 5-phosphate (R01526, EC 2.7.1.47). Catalysed by D-ribulokinase: fggy (102693957).
* GTP <=> GMP. GTP + H2O <=> GMP + Diphosphate (R00426, EC 3.6.1.9). Catalysed by ectonucleotide pyrophosphatase/phosphodiesterase family member 1/3: 102687779, enpp1.
* GMP <=> GDP. GDP + H2O <=> GMP + Orthophosphate (R00328, EC 3.6.1.5, 3.6.1.6). Catalysed by apyrase: entpd8, entpd1, entpd3; ectonucleoside triphosphate diphosphohydrolase 5/6: entpd6 (102683882), entpd5a (102691606); soluble calcium-activated nucleotidase 1: cant1b (102689065); ectonucleoside triphosphate diphosphohydrolase 4: entpd4 (102691919).
* GDP <=> GTP. GTP + H2O <=> GDP + Orthophosphate (R00335, EC 3.6.1.5). Catalysed by apyrase: entpd8, entpd1, entpd3.
* Guanosine 3'-diphosphate 5'-triphosphate <=> Guanosine 3',5'-bis(diphosphate). Guanosine 3'-diphosphate 5'-triphosphate + H2O <=> Guanosine 3',5'-bis(diphosphate) + Orthophosphate (R03409, EC 3.6.1.11). Catalysed by exopolyphosphatase: prune1 (102684292).
* Guanosine 3',5'-bis(diphosphate) <=> GDP. Guanosine 3',5'-bis(diphosphate) + H2O <=> GDP + Diphosphate (R00336, EC 3.1.7.2). Catalysed by guanosine-3',5'-bis(diphosphate) 3'-pyrophosphohydrolase: hddc3 (102694281).
* GDP <=> GTP. GTP + Pyruvate <=> GDP + Phosphoenolpyruvate (R00430, EC 2.7.1.40). Catalysed by pyruvate kinase: pklr, pkma.
* GTP <=> 3',5'-Cyclic GMP. GTP <=> 3',5'-Cyclic GMP + Diphosphate (R00434, EC 4.6.1.1, 4.6.1.2). Catalysed by guanylate cyclase, other: 102684890, 102695074; adenylate cyclase 1: adcy1 (102692556); adenylate cyclase 2: adcy2 (102696921); adenylate cyclase 3: adcy3a (102683703); adenylate cyclase 5: adcy5 (102689480); adenylate cyclase 6: adcy6a (102693411); adenylate cyclase 7: adcy7 (102689559); adenylate cyclase 8: adcy8 (102685748), 102694194; adenylate cyclase 9: adcy9a (102695743); adenylate cyclase 10: adcy10 (102694164); guanylate cyclase soluble subunit alpha: gucy1a2 (102693998), gucy1a1 (102698134); guanylate cyclase soluble subunit beta: gucy1b2 (102685413), 102692298, gucy1b1 (102697937); heat-stable enterotoxin receptor: gucy2cb (102697444); guanylate cyclase 2F: gucy2f (102684193), gucy2d (102689978), gc2 (102693951); atrial natriuretic peptide receptor 1: npr1b (102686384); atrial natriuretic peptide receptor 2: 102685925, 102692626, npr2 (102696239); guanylate cyclase 2G: gucy2g (102689386).
* 3',5'-Cyclic GMP <=> GMP. 3',5'-Cyclic GMP + H2O <=> GMP (R01234, EC 3.1.4.17, 3.1.4.35). Catalysed by rod cGMP-specific 3',5'-cyclic phosphodiesterase subunit alpha: pde6a (102689797); cGMP-inhibited 3',5'-cyclic phosphodiesterase B: pde3b (102694452); dual 3',5'-cyclic-AMP and -GMP phosphodiesterase 11: pde11a (102684472), pde11al (102698498); calcium/calmodulin-dependent 3',5'-cyclic nucleotide phosphodiesterase: pde1a (102682855), pde1ca (102688519), pde1b (102695581); rod cGMP-specific 3',5'-cyclic phosphodiesterase subunit beta: pde6b (102688290); cone cGMP-specific 3',5'-cyclic phosphodiesterase subunit alpha': pde6c (102683654); retinal rod rhodopsin-sensitive cGMP 3',5'-cyclic phosphodiesterase subunit delta: pde6d (102685680); retinal rod rhodopsin-sensitive cGMP 3',5'-cyclic phosphodiesterase subunit gamma: pde6gb (102692424), 102695547; retinal cone rhodopsin-sensitive cGMP 3',5'-cyclic phosphodiesterase subunit gamma: pde6h (102691894); high affinity cGMP-specific 3',5'-cyclic phosphodiesterase 9: 102689069, 102691117, pde9aa (102692776); cGMP-specific 3',5'-cyclic phosphodiesterase: pde5a (102682301); cGMP-dependent 3',5'-cyclic phosphodiesterase: pde2a (102690256); cAMP and cAMP-inhibited cGMP 3',5'-cyclic phosphodiesterase 10: pde10a (102693644); cGMP-inhibited 3',5'-cyclic phosphodiesterase A: pde3a (102687966).
* Guanine <=> GMP. GMP + Diphosphate <=> Guanine + 5-Phospho-alpha-D-ribose 1-diphosphate (R01229, EC 2.4.2.8). Catalysed by hypoxanthine phosphoribosyltransferase: 102696292, hprt1 (102696574).
* Xanthine <=> Xanthosine 5'-phosphate. Xanthosine 5'-phosphate + Diphosphate <=> Xanthine + 5-Phospho-alpha-D-ribose 1-diphosphate (R02142, EC 2.4.2.8). Catalysed by hypoxanthine phosphoribosyltransferase: 102696292, hprt1.
* Xanthosine 5'-phosphate <=> Xanthosine. Xanthosine 5'-phosphate + H2O <=> Xanthosine + Orthophosphate (R02719, EC 3.1.3.5). Catalysed by 5'-nucleotidase: nt5c2b, nt5c1ba, nt5c1a, nt5m, 102691251, 102692060, nt5c2l1; 5'-nucleotidase: nt5e.
* Xanthosine <=> Xanthine. Xanthosine + Orthophosphate <=> Xanthine + alpha-D-Ribose 1-phosphate (R02297, EC 2.4.2.1). Catalysed by purine-nucleoside phosphorylase: pnp4b, pnp6, 102685490, pnp4a.
* 1,7-Dimethylxanthine <=> 5-Acetylamino-6-formylamino-3-methyluracil (R07940, EC 2.3.1.5). Catalysed by arylamine N-acetyltransferase: 102689755.
* 1,7-Dimethylxanthine <=> 1,7-Dimethyluric acid. 1,7-Dimethylxanthine + Oxygen + H2O <=> 1,7-Dimethyluric acid + Hydrogen peroxide (R07977, EC 1.17.3.2). Catalysed by xanthine dehydrogenase/oxidase: xdh.
* dGTP <=> dGMP. dGTP + H2O <=> dGMP + Diphosphate (R01855, EC 3.6.1.-). Catalysed by XTP/dITP diphosphohydrolase: itpa (102699154).
* Deoxyguanosine <=> dGMP. ATP + Deoxyguanosine <=> ADP + dGMP (R01967, EC 2.7.1.113). Catalysed by deoxycitidine/deoxyadenosine/deoxyguanosine kinase: dck (102684585), 102692279; deoxyguanosine kinase: 102688344.
* Deoxyguanosine <=> dGMP. dGMP + H2O <=> Deoxyguanosine + Orthophosphate (R01968, EC 3.1.3.5, 3.1.3.89). Catalysed by 5'-nucleotidase: nt5c2b, nt5c1ba, nt5c1a, nt5m, 102691251, 102692060, nt5c2l1; 5'-deoxynucleotidase: hddc2 (102684383); 5'-nucleotidase: nt5e.
* Deoxyguanosine <=> Guanine. Deoxyguanosine + Orthophosphate <=> Guanine + 2-Deoxy-D-ribose 1-phosphate (R01969, EC 2.4.2.1). Catalysed by purine-nucleoside phosphorylase: pnp4b, pnp6, 102685490, pnp4a.
* Dihydrofolate <=> Folate. Dihydrofolate + NAD+ <=> Folate + NADH + H+ (R02235, EC 1.5.1.3). Catalysed by dihydrofolate reductase: 102694946, dhfr.
* Folate <=> Tetrahydrofolate. Tetrahydrofolate + 2 NAD+ <=> Folate + 2 NADH + 2 H+ (R00937, EC 1.5.1.3). Catalysed by dihydrofolate reductase: 102694946, dhfr.
* Tetrahydrofolate <=> 10-Formyltetrahydrofolate. 10-Formyltetrahydrofolate + NADP+ + H2O <=> Tetrahydrofolate + CO2 + NADPH + H+ (R00941, EC 1.5.1.6). Catalysed by formyltetrahydrofolate dehydrogenase: aldh1l2 (102683454), aldh1l1 (102687756).
* 5,10-Methylenetetrahydrofolate <=> 5-Methyltetrahydrofolate. 5-Methyltetrahydrofolate + NADP+ <=> 5,10-Methylenetetrahydrofolate + NADPH + H+ (R01224, EC 1.5.1.53). Catalysed by methylenetetrahydrofolate reductase (NADPH): mthfr (102688415).
* Tetrahydrofolate <=> Folinic acid. Folinic acid + L-Glutamate <=> Tetrahydrofolate + N-Formyl-L-glutamate (R03189, EC 2.1.2.5). Catalysed by glutamate formiminotransferase / formiminotetrahydrofolate cyclodeaminase: ftcd.
* Folinic acid <=> 5,10-Methenyltetrahydrofolate. ATP + Folinic acid + H+ <=> ADP + Orthophosphate + 5,10-Methenyltetrahydrofolate (R02301, EC 6.3.3.2). Catalysed by 5-formyltetrahydrofolate cyclo-ligase: mthfs (102685998).
* 5,10-Methenyltetrahydrofolate <=> 5-Formiminotetrahydrofolate. 5-Formiminotetrahydrofolate + H+ <=> 5,10-Methenyltetrahydrofolate + Ammonia (R02302, EC 4.3.1.4). Catalysed by glutamate formiminotransferase / formiminotetrahydrofolate cyclodeaminase: ftcd.
* Tetrahydrofolate <=> 10-Formyltetrahydrofolate. L-Methionyl-tRNA + 10-Formyltetrahydrofolate <=> Tetrahydrofolate + N-Formylmethionyl-tRNA (R03940, EC 2.1.2.9). Catalysed by methionyl-tRNA formyltransferase: mtfmt (102693683).
* Tetrahydrofolate <=> 5,10-Methenyltetrahydrofolate. 5'-Phosphoribosylglycinamide + 5,10-Methenyltetrahydrofolate + H2O <=> 5'-Phosphoribosyl-N-formylglycinamide + Tetrahydrofolate (R04326, EC 2.1.2.2). Catalysed by phosphoribosylamine--glycine ligase / phosphoribosylglycinamide formyltransferase / phosphoribosylformylglycinamidine cyclo-ligase: gart.
* Folate <=> Tetrahydrofolate. Tetrahydrofolate + 2 NADP+ <=> Folate + 2 NADPH + 2 H+ (R00940, EC 1.5.1.3). Catalysed by dihydrofolate reductase: 102694946, dhfr.
* Dihydrofolate <=> Folate. Dihydrofolate + NADP+ <=> Folate + NADPH + H+ (R02236, EC 1.5.1.3). Catalysed by dihydrofolate reductase: 102694946, dhfr.
* L-Methionine <=> 4-Methylthio-2-oxobutanoic acid. L-Methionine + H2O + Oxygen <=> 4-Methylthio-2-oxobutanoic acid + Ammonia + Hydrogen peroxide (R00648, EC 1.4.3.2). Catalysed by L-amino-acid oxidase: il4i1, 102696231, 102698727.
* Methanethiol <=> Hydrogen sulfide. Methanethiol + Oxygen + H2O <=> Hydrogen sulfide + Formaldehyde + Hydrogen peroxide (R01851, EC 1.8.3.4). Catalysed by methanethiol oxidase: selenbp1 (102695819).
* Thiosulfate <=> Sulfite. Thiosulfate + Cyanide ion <=> Sulfite + Thiocyanate (R01931, EC 2.8.1.1). Catalysed by thiosulfate/3-mercaptopyruvate sulfurtransferase: mpst.
* ADP <=> AMP. ADP + H2O <=> AMP + Orthophosphate (R00122, EC 3.6.1.5). Catalysed by apyrase: entpd8, entpd1, entpd3.
* AMP <=> Adenosine. ATP + Adenosine <=> ADP + AMP (R00185, EC 2.7.1.20). Catalysed by adenosine kinase: adk (102691932), 107077301.
* Adenosine <=> Adenine. Adenosine + Orthophosphate <=> Adenine + alpha-D-Ribose 1-phosphate (R01561, EC 2.4.2.1). Catalysed by purine-nucleoside phosphorylase: pnp4b, pnp6, 102685490, pnp4a; purine-nucleoside/S-methyl-5'-thioadenosine phosphorylase / adenosine deaminase: lacc1.
* AMP <=> Adenine. AMP + Diphosphate <=> Adenine + 5-Phospho-alpha-D-ribose 1-diphosphate (R00190, EC 2.4.2.7). Catalysed by adenine phosphoribosyltransferase: aprt (102693655).
* P1,P4-Bis(5'-adenosyl)tetraphosphate <=> ATP. P1,P4-Bis(5'-adenosyl)tetraphosphate + H2O <=> ATP + AMP (R00184, EC 3.6.1.17). Catalysed by bis(5'-nucleosidyl)-tetraphosphatase: nudt2 (102683637).
* ATP <=> AMP. ATP + H2O <=> AMP + Diphosphate (R00087, EC 3.6.1.9). Catalysed by ectonucleotide pyrophosphatase/phosphodiesterase family member 1/3: 102687779, enpp1.
* ATP <=> 3',5'-Cyclic AMP. ATP <=> 3',5'-Cyclic AMP + Diphosphate (R00089, EC 4.6.1.1). Catalysed by adenylate cyclase 1: adcy1; adenylate cyclase 2: adcy2; adenylate cyclase 3: adcy3a; adenylate cyclase 5: adcy5; adenylate cyclase 6: adcy6a; adenylate cyclase 7: adcy7; adenylate cyclase 8: adcy8, 102694194; adenylate cyclase 9: adcy9a; adenylate cyclase 10: adcy10.
* 3',5'-Cyclic AMP <=> AMP. 3',5'-Cyclic AMP + H2O <=> AMP (R00191, EC 3.1.4.17, 3.1.4.53). Catalysed by cAMP-specific phosphodiesterase 4: pde4ca (102683683), pde4a (102686135), pde4d (102690860), pde4ba (102695212); cGMP-inhibited 3',5'-cyclic phosphodiesterase B: pde3b; dual 3',5'-cyclic-AMP and -GMP phosphodiesterase 11: pde11a, pde11al; calcium/calmodulin-dependent 3',5'-cyclic nucleotide phosphodiesterase: pde1a, pde1ca, pde1b; cGMP-dependent 3',5'-cyclic phosphodiesterase: pde2a; high affinity cAMP-specific 3',5'-cyclic phosphodiesterase 7: pde7b (102690313), pde7a (102692284); high affinity cAMP-specific and IBMX-insensitive 3',5'-cyclic phosphodiesterase 8: pde8a (102688707), pde8b (102698875); cAMP and cAMP-inhibited cGMP 3',5'-cyclic phosphodiesterase 10: pde10a; cGMP-inhibited 3',5'-cyclic phosphodiesterase A: pde3a.
* dATP <=> dADP. dATP + Pyruvate <=> dADP + Phosphoenolpyruvate (R01138, EC 2.7.1.40). Catalysed by pyruvate kinase: pklr, pkma.
* dADP <=> dAMP. ATP + dAMP <=> ADP + dADP (R01547, EC 2.7.4.3). Catalysed by adenylate kinase: ak7b, ak8, 102694050, ak2, ak4, ak5; adenylate kinase: ak6; adenylate/nucleoside-diphosphate kinase: ak9.
* dAMP <=> Deoxyadenosine. dAMP + H2O <=> Deoxyadenosine + Orthophosphate (R02088, EC 3.1.3.5, 3.1.3.89). Catalysed by 5'-nucleotidase: nt5c2b, nt5c1ba, nt5c1a, nt5m, 102691251, 102692060, nt5c2l1; 5'-deoxynucleotidase: hddc2; 5'-nucleotidase: nt5e.
* Deoxyadenosine <=> Deoxyinosine. Deoxyadenosine + H2O <=> Deoxyinosine + Ammonia (R02556, EC 3.5.4.4). Catalysed by adenosine deaminase: ada; adenosine deaminase CECR1: ada2.
* Deoxyadenosine <=> Adenine. Deoxyadenosine + Orthophosphate <=> Adenine + 2-Deoxy-D-ribose 1-phosphate (R02557, EC 2.4.2.1). Catalysed by purine-nucleoside phosphorylase: pnp4b, pnp6, 102685490, pnp4a.
* dAMP <=> Deoxyadenosine. ATP + Deoxyadenosine <=> ADP + dAMP (R02089, EC 2.7.1.76). Catalysed by deoxycitidine/deoxyadenosine/deoxyguanosine kinase: dck, 102692279.
* Sulfite <=> Sulfate. Sulfite + Oxygen + H2O <=> Sulfate + Hydrogen peroxide (R00533, EC 1.8.3.1). Catalysed by sulfite oxidase: suox (107077010).
* Hydrogen sulfide <=> S-Sulfanylglutathione. Hydrogen sulfide + Glutathione + Quinone <=> S-Sulfanylglutathione + Hydroquinone (R11929, EC 1.8.5.8). Catalysed by eukaryotic sulfide quinone oxidoreductase: sqor (102682967).
* S-Sulfanylglutathione <=> Sulfite. S-Sulfanylglutathione + Oxygen + H2O <=> Glutathione + Sulfite (R08678, EC 1.13.11.18). Catalysed by sulfur dioxygenase: ethe1 (102691313).
* Cob(I)yrinate a,c diamide <=> Adenosyl cobyrinate a,c diamide. Cob(I)yrinate a,c diamide + ATP <=> Adenosyl cobyrinate a,c diamide + Triphosphate (R05220, EC 2.5.1.17). Catalysed by cob(I)alamin adenosyltransferase: mmab.
* 1-(5'-Phosphoribosyl)-5-amino-4-imidazolecarboxamide <=> 5-Amino-4-imidazolecarboxyamide. 1-(5'-Phosphoribosyl)-5-amino-4-imidazolecarboxamide + Diphosphate <=> 5-Amino-4-imidazolecarboxyamide + 5-Phospho-alpha-D-ribose 1-diphosphate (R04378, EC 2.4.2.7). Catalysed by adenine phosphoribosyltransferase: aprt.
* Hypoxanthine <=> Deoxyinosine. Deoxyinosine + Orthophosphate <=> Hypoxanthine + 2-Deoxy-D-ribose 1-phosphate (R02748, EC 2.4.2.1). Catalysed by purine-nucleoside phosphorylase: pnp4b, pnp6, 102685490, pnp4a.
* IMP <=> Hypoxanthine. IMP + Diphosphate <=> Hypoxanthine + 5-Phospho-alpha-D-ribose 1-diphosphate (R01132, EC 2.4.2.8). Catalysed by hypoxanthine phosphoribosyltransferase: 102696292, hprt1.
* IMP <=> GMP. IMP + Ammonia + NADP+ <=> GMP + NADPH + H+ (R01134, EC 1.7.1.7). Catalysed by GMP reductase: gmpr (102687368).
* Dimethylallyl diphosphate <=> tRNA containing 6-isopentenyladenosine. Dimethylallyl diphosphate + tRNA adenine <=> Diphosphate + tRNA containing 6-isopentenyladenosine (R01122, EC 2.5.1.75). Catalysed by tRNA dimethylallyltransferase: trit1 (102687281).
* 3-Methyl-2-oxobutanoic acid <=> [Dihydrolipoyllysine-residue (2-methylpropanoyl)transferase] S-(2-methylpropanoyl)dihydrolipoyllysine. 3-Methyl-2-oxobutanoic acid + Enzyme N6-(lipoyl)lysine <=> [Dihydrolipoyllysine-residue (2-methylpropanoyl)transferase] S-(2-methylpropanoyl)dihydrolipoyllysine + CO2 (R01701, EC 1.2.4.4). Catalysed by 2-oxoisovalerate dehydrogenase E1 component subunit alpha: bckdha; 2-oxoisovalerate dehydrogenase E1 component subunit beta: bckdhb.
* 2-Oxobutanoate <=> 2-(alpha-Hydroxypropyl)thiamine diphosphate. 2-Oxobutanoate + Thiamin diphosphate <=> 2-(alpha-Hydroxypropyl)thiamine diphosphate + CO2 (R10996, EC 1.2.4.4). Catalysed by 2-oxoisovalerate dehydrogenase E1 component subunit alpha: bckdha; 2-oxoisovalerate dehydrogenase E1 component subunit beta: bckdhb.
* 2-(alpha-Hydroxypropyl)thiamine diphosphate <=> Enzyme N6-(S-propyldihydrolipoyl)lysine. 2-(alpha-Hydroxypropyl)thiamine diphosphate + Enzyme N6-(lipoyl)lysine <=> Enzyme N6-(S-propyldihydrolipoyl)lysine + Thiamin diphosphate (R10997, EC 1.2.4.4). Catalysed by 2-oxoisovalerate dehydrogenase E1 component subunit alpha: bckdha; 2-oxoisovalerate dehydrogenase E1 component subunit beta: bckdhb.
* (S)-3-Methyl-2-oxopentanoic acid <=> [Dihydrolipoyllysine-residue (2-methylpropanoyl)transferase] S-(2-methylbutanoyl)dihydrolipoyllysine. (S)-3-Methyl-2-oxopentanoic acid + Enzyme N6-(lipoyl)lysine <=> [Dihydrolipoyllysine-residue (2-methylpropanoyl)transferase] S-(2-methylbutanoyl)dihydrolipoyllysine + CO2 (R04225, EC 1.2.4.4). Catalysed by 2-oxoisovalerate dehydrogenase E1 component subunit alpha: bckdha; 2-oxoisovalerate dehydrogenase E1 component subunit beta: bckdhb.
* (S)-2-Methylbutanoyl-CoA <=> [Dihydrolipoyllysine-residue (2-methylpropanoyl)transferase] S-(2-methylbutanoyl)dihydrolipoyllysine. (S)-2-Methylbutanoyl-CoA + Enzyme N6-(dihydrolipoyl)lysine <=> CoA + [Dihydrolipoyllysine-residue (2-methylpropanoyl)transferase] S-(2-methylbutanoyl)dihydrolipoyllysine (R03174, EC 2.3.1.168). Catalysed by 2-oxoisovalerate dehydrogenase E2 component (dihydrolipoyl transacylase): dbt.
* D-Fructose <=> D-Fructose 6-phosphate. ATP + D-Fructose <=> ADP + D-Fructose 6-phosphate (R00760, EC 2.7.1.1). Catalysed by hexokinase: hk3, hkdc1, hk1, hk2.
* D-Fructose <=> D-Fructose 1-phosphate. ATP + D-Fructose <=> ADP + D-Fructose 1-phosphate (R00866, EC 2.7.1.3). Catalysed by ketohexokinase: khk (102684437).
* D-Fructose 1-phosphate <=> Glycerone phosphate. D-Fructose 1-phosphate <=> Glycerone phosphate + D-Glyceraldehyde (R02568, EC 4.1.2.13). Catalysed by fructose-bisphosphate aldolase, class I: aldob, aldoc.
* alpha-D-Glucose <=> beta-D-Glucose (R01602, EC 5.1.3.3). Catalysed by aldose 1-epimerase: galm.
* beta-D-Glucose <=> beta-D-Glucose 6-phosphate. ATP + beta-D-Glucose <=> ADP + beta-D-Glucose 6-phosphate (R01600, EC 2.7.1.1, 2.7.1.2). Catalysed by hexokinase: hk3, hkdc1, hk1, hk2; glucokinase: gck.
* beta-D-Glucose <=> beta-D-Glucose 6-phosphate. beta-D-Glucose + ADP <=> beta-D-Glucose 6-phosphate + AMP (R09086, EC 2.7.1.147). Catalysed by ADP-dependent glucokinase: adpgk, adpgk2.
